One carbon pool by folate in Gardnerella vaginalis
Subsystem of 2702.442 (emmamglass/bacterialvaginosis_interactions), a genome-scale metabolic model of Gardnerella vaginalis. It holds 14 reactions and 9 genes.
The model file names no subsystems; reactions are grouped by the subsystem or pathway that their identifiers have in BiGG, VMH, KEGG or MetaCyc, so a group may be only a fragment of its pathway.
The model names genes by KEGG entries, such as lpil:LIP_0154. These are probably homologs, not this organism's own genes.

1. 5-Formyltetrahydrofolate Cyclo-Ligase, EC 6.3.3.2
   5-Formyltetrahydrofolate + ATP => ADP + Phosphate + 5-10-Methenyltetrahydrofolate  (cytosol)
   Genes: lpil:LIP_0154

2. Methenyltetrahydrofolate Cyclohydrolase, EC 3.5.4.9
   H+ + 10-Formyltetrahydrofolate <=> 5-10-Methenyltetrahydrofolate + H2O  (cytosol)
   Genes: gvg:HMPREF0421_20985

3. Methylenetetrahydrofolate Dehydrogenase (Nadp+), EC 1.5.1.5
   NADPH + 5-10-Methenyltetrahydrofolate <=> NADP + 5-10-Methylenetetrahydrofolate  (cytosol)
   Genes: gvg:HMPREF0421_20985

4. 5-Methyltetrahydrofolate:Nad+ Oxidoreductase, EC 1.5.1.20
   NADH + 5-10-Methylenetetrahydrofolate + H+ <=> NAD + 5-Methyltetrahydrofolate  (cytosol)
   Genes: gvh:HMPREF9231_0818

5. 5,10-methylenetetrahydrofolate reductase (FADH)-(NADP), EC 1.5.1.20
   NADPH + H+ + 5-10-Methylenetetrahydrofolate <=> NADP + 5-Methyltetrahydrofolate  (cytosol)
   Genes: gvh:HMPREF9231_0818

6. N2-Formyl-N1-(5-phospho-D-ribosyl)glycinamide formyltransferase, EC 2.1.2.2
   N-Formyl-GAR + 2 H+ + Tetrahydrofolate <=> H2O + 5-10-Methenyltetrahydrofolate + GAR  (cytosol)
   Genes: gvh:HMPREF9231_0696

7. 10-Formyltetrahydrofolate:L-methionyl-tRNA N-formyltransferase, EC 2.1.2.9
   10-Formyltetrahydrofolate + L-Methionyl-tRNA <=> Tetrahydrofolate + N-Formylmethionyl-tRNA + H+  (cytosol)
   Genes: thep:DYI95_004580 or tmr:Tmar_0918 or gvh:HMPREF9231_0777

8. Formate--Tetrahydrofolate Ligase, EC 6.3.4.3
   ATP + Formate + Tetrahydrofolate <=> ADP + Phosphate + 10-Formyltetrahydrofolate  (cytosol)
   Genes: gvg:HMPREF0421_20275

9. 5,6,7,8-Tetrahydrofolate:Nadp+ Oxidoreductase, EC 1.5.1.3
   Folate + 2 NADPH + 2 H+ <=> 2 NADP + Tetrahydrofolate  (cytosol)
   Genes: gvg:HMPREF0421_20548

10. 5,6,7,8-tetrahydrofolate:NADP+ oxidoreductase, EC 1.5.1.3
   NADP + Tetrahydrofolate <=> NADPH + H+ + Dihydrofolate  (cytosol)
   Genes: gvg:HMPREF0421_20548

11. Dihydrofolate:NAD+ oxidoreductase, EC 1.5.1.3
   NAD + Dihydrofolate <=> NADH + H+ + Folate  (cytosol)
   Genes: gvg:HMPREF0421_20548

12. 5,6,7,8-Tetrahydrofolate:NAD+ oxidoreductase, EC 1.5.1.3
   2 NAD + Tetrahydrofolate <=> 2 NADH + 2 H+ + Folate  (cytosol)
   Genes: gvg:HMPREF0421_20548

13. Dihydrofolate:NADP+ oxidoreductase, EC 1.5.1.3
   NADP + Dihydrofolate <=> NADPH + H+ + Folate  (cytosol)
   Genes: gvg:HMPREF0421_20548

14. 5,6,7,8-Tetrahydrofolate:NAD+ oxidoreductase, EC 1.5.1.3
   NADH + H+ + Dihydrofolate <=> NAD + Tetrahydrofolate  (cytosol)
   Genes: gvg:HMPREF0421_20548